Pyruvate metabolism - Chlamydia trachomatis G/11074
KEGG pathway ctn00620
Organism: Chlamydia trachomatis G/11074 (Prokaryotes > Bacteria > Chlamydiota > Chlamydia)
Projected from a reference pathway through KEGG orthologs, so not all of it need apply to this organism.
Class: Metabolism > Carbohydrate metabolism

Pyruvate oxidation, pyruvate => acetyl-CoA (module M00307, complete in this genome)
1) Pyruvate + Thiamin diphosphate => 2-(alpha-Hydroxyethyl)thiamine diphosphate. Pyruvate + Thiamin diphosphate <=> 2-(alpha-Hydroxyethyl)thiamine diphosphate + CO2 (R00014, EC 1.2.4.1). Catalysed by pyruvate dehydrogenase E1 component subunit alpha: G11074_01260; pyruvate dehydrogenase E1 component subunit beta: G11074_01265.
2) 2-(alpha-Hydroxyethyl)thiamine diphosphate + Enzyme N6-(lipoyl)lysine <=> [Dihydrolipoyllysine-residue acetyltransferase] S-acetyldihydrolipoyllysine + Thiamin diphosphate (R03270, EC 1.2.4.1). Catalysed by pyruvate dehydrogenase E1 component subunit alpha: G11074_01260; pyruvate dehydrogenase E1 component subunit beta: G11074_01265.
3) [Dihydrolipoyllysine-residue acetyltransferase] S-acetyldihydrolipoyllysine <=> Acetyl-CoA + Enzyme N6-(dihydrolipoyl)lysine. Acetyl-CoA + Enzyme N6-(dihydrolipoyl)lysine <=> CoA + [Dihydrolipoyllysine-residue acetyltransferase] S-acetyldihydrolipoyllysine (R02569, EC 2.3.1.12). Catalysed by pyruvate dehydrogenase E2 component (dihydrolipoyllysine-residue acetyltransferase): G11074_01270.
- Alternative to steps 1-3: Pyruvate => Acetyl-CoA. Pyruvate + CoA + NAD+ <=> Acetyl-CoA + CO2 + NADH + H+ (R00209, EC 1.2.1.104). Catalysed by pyruvate dehydrogenase E1 component subunit alpha: G11074_01260; pyruvate dehydrogenase E1 component subunit beta: G11074_01265; dihydrolipoyl dehydrogenase: G11074_02930; pyruvate dehydrogenase E2 component (dihydrolipoyllysine-residue acetyltransferase): G11074_01270.
4) Enzyme N6-(dihydrolipoyl)lysine <=> Enzyme N6-(lipoyl)lysine. Enzyme N6-(dihydrolipoyl)lysine + NAD+ <=> Enzyme N6-(lipoyl)lysine + NADH + H+ (R07618, EC 1.8.1.4). Catalysed by dihydrolipoyl dehydrogenase: G11074_02930.

Further reactions
- Oxaloacetate <=> (S)-Malate. (S)-Malate + NAD+ <=> Oxaloacetate + NADH + H+ (R00342, EC 1.1.1.37). Catalysed by malate dehydrogenase: G11074_01945.
- Phosphoenolpyruvate => Pyruvate. ATP + Pyruvate <=> ADP + Phosphoenolpyruvate (R00200, EC 2.7.1.40). Catalysed by pyruvate kinase: G11074_01705.
- Acetyl-CoA => Malonyl-CoA. ATP + Acetyl-CoA + HCO3- <=> ADP + Orthophosphate + Malonyl-CoA (R00742, EC 6.4.1.2). Catalysed by acetyl-CoA carboxylase, biotin carboxylase subunit: G11074_00640; acetyl-CoA carboxylase carboxyl transferase subunit alpha: G11074_01360; acetyl-CoA carboxylase carboxyl transferase subunit beta: G11074_01505; acetyl-CoA carboxylase biotin carboxyl carrier protein: G11074_00635.
- Phosphoenolpyruvate => Pyruvate. Nucleoside triphosphate + Pyruvate <=> NDP + Phosphoenolpyruvate (R02320, EC 2.7.1.40). Catalysed by pyruvate kinase: G11074_01705.
- Oxaloacetate <=> Phosphoenolpyruvate. GTP + Oxaloacetate <=> GDP + Phosphoenolpyruvate + CO2 (R00431, EC 4.1.1.32). Catalysed by phosphoenolpyruvate carboxykinase (GTP): G11074_03755.
- Oxaloacetate <=> Phosphoenolpyruvate. ITP + Oxaloacetate <=> IDP + Phosphoenolpyruvate + CO2 (R00726, EC 4.1.1.32). Catalysed by phosphoenolpyruvate carboxykinase (GTP): G11074_03755.
- (S)-Malate <=> Fumarate. (S)-Malate <=> Fumarate + H2O (R01082, EC 4.2.1.2). Catalysed by fumarate hydratase, class II: fumC (G11074_04550).

Modules complete in this genome
- Pyruvate oxidation, pyruvate => acetyl-CoA (M00307)
